One subsystem of AGORA2 Cutibacterium acnes HL001PA1, a genome-scale metabolic model of Cutibacterium acnes HL001PA1, version 2.01: 3 reactions and 5 genes.

1. CDP-3,6-dideoxy-D-glucose 2-epimerase
   CDP-3,6-dideoxy-D-glucose <-> CDP-3,6-dideoxy-D-mannose  (cytosol)
   Genes: HMPREF9603_RS02315

2. Glucose-1-Phosphate Thymidylyltransferase, EC 2.7.7.24
   dTTP + D-Glucose 1-phosphate + H+ -> dTDP-glucose(2-) + Diphosphate  (cytosol)
   Genes: WP_002520856.1 or HMPREF9603_RS03355
   MetaNetX MNXR69063

3. ATP:D-ribose-5-phosphate 1-phosphotransferase
   ATP + alpha-D-Ribose 5-phosphate <-> ADP + H+ + D-Ribose 1,5-bisphosphate  (cytosol)
   Genes: HMPREF9603_RS05530 or WP_002547265.1

Genes: HMPREF9603_RS02315, WP_002520856.1, HMPREF9603_RS03355, HMPREF9603_RS05530, WP_002547265.1

Subsystem: Nucleotide sugar metabolism